One subsystem of 1196191.3 (emmamglass/PATHGENN), a genome-scale metabolic model of Listeria monocytogenes serotype 1/2a str. 10-1321: 4 reactions and 9 genes.
The model file names no subsystems; reactions are grouped by the subsystem or pathway that their identifiers have in BiGG, VMH, KEGG or MetaCyc, so a group may be only a fragment of its pathway.
Identifiers like lmn:LM5578_2562 are KEGG genes, often of other species, which seem to stand in for this genome's matching genes.

- H+ + 3-Sulfinoalanine => Hypotaurine + CO2 in the cytosol. 3-Sulfino-L-alanine carboxy-lyase (EC 4.1.1.15, 4.1.1.29), encoded by lmn:LM5578_2562 or lmn:LM5578_0480 or lmn:LM5578_2629.
- H+ + L-Cysteate => CO2 + Taurine in the cytosol. 3-Sulfo-L-Alanine Carboxy-Lyase (Taurine-Forming) (EC 4.1.1.-, 4.1.1.15, 4.1.1.29), encoded by lmn:LM5578_2562 or lmn:LM5578_0480 or lmn:LM5578_2629.
- Phosphate + Acetyl-CoA <=> Acetylphosphate + CoA in the cytosol. Acetyl-Coa:Phosphate Acetyltransferase (EC 2.3.1.8), encoded by lia:JL58_06030 or lmo:lmo2103 or rtg:NCTC13098_06494.
- ATP + Acetate <=> ADP + Acetylphosphate in the cytosol. Acetate Kinase (Ec:2.7.2.1) (EC 2.7.2.15), encoded by lmn:LM5578_1727 or lmn:LM5578_1241 or achr:C2U31_11105.

Genes: lmn:LM5578_2562, lmn:LM5578_0480, lmn:LM5578_2629, lia:JL58_06030, lmo:lmo2103, rtg:NCTC13098_06494, lmn:LM5578_1727, lmn:LM5578_1241, achr:C2U31_11105

Subsystem: Taurine and hypotaurine metabolism